One subsystem of AGORA2 Escherichia coli KTE95, a genome-scale metabolic model of Escherichia coli KTE95, version 2.01: 3 reactions and 7 genes.

- L-cysteate(1-) + H+ → CO2 + Taurine in the cytosol. 3-Sulfoalanine Carboxy-Lyase (EC 4.1.1.15, 4.1.1.29), encoded by WP_001295380.1 or WP_000978644.1. Rhea 25224; KEGG R01682; MetaNetX MNXR101032.
- L-arginine + Taurine ⇌ Ornithine + Taurocyamine in the cytosol. L-arginine:taurine amidinotransferase, encoded by WGY_RS18805 or WGY_RS02445 or WGY_RS23020 or WGY_RS10340.
- H2O + Hypotaurine + NAD+ ⇌ H+ + NADH + Taurine in the cytosol. Hypotaurine:NAD+ Oxidoreductase, encoded by WP_000160811.1. MetaNetX MNXR105333.

Subsystem: Taurine and hypotaurine metabolism